One subsystem of Aliivibrio_sp_A13_bc59_testmultiplegenomes (TheMEMOLab/SalmonMicrobialGenomeAtlas_SMGA), a genome-scale metabolic model of an organism or community that the file does not name: 16 reactions and 16 genes.

1. (R)-2,3-Dihydroxy-3-methylpentanoate:NADP+ oxidoreductase
   (R)-2,3-Dihydroxy-3-methylpentanoate + Nicotinamide adenine dinucleotide phosphate <=> (R)-3-Hydroxy-3-methyl-2-oxopentanoate + proton + Nicotinamide adenine dinucleotide phosphate - reduced  (cytosol)
   Genes: Aliivibrio_sp._A13_bc59__testmultiplegenomes.RAST.CDS.2275

2. dihydroxy-acid dehydratase (2,3-dihydroxy-3-methylbutanoate), EC 4.2.1.9
   (R)-2,3-Dihydroxy-3-methylbutanoate => 3-methyl-2-oxobutanoate + Water  (cytosol)
   Genes: Aliivibrio_sp._A13_bc59__testmultiplegenomes.RAST.CDS.2304

3. 3-methyl-2-oxobutanoate synthase
   3-Carboxy-3-hydroxy-4-methylpentanoate + Coenzyme A + proton <=> 3-methyl-2-oxobutanoate + Acetyl-CoA + Water  (cytosol)
   Genes: Aliivibrio_sp._A13_bc59__testmultiplegenomes.RAST.CDS.2601

4. Valine-pyruvate aminotransferase, reversible, EC 2.6.1.66
   Pyruvate + L-valine <=> 3-methyl-2-oxobutanoate + L-alanine  (cytosol)
   Genes: Aliivibrio_sp._A13_bc59__testmultiplegenomes.RAST.CDS.2335

5. Dihydroxy-acid dehydratase (2,3-dihydroxy-3-methylpentanoate), EC 4.2.1.9
   (R)-2,3-Dihydroxy-3-methylpentanoate => 3-methyl-2-oxopentanoate + Water  (cytosol)
   Genes: Aliivibrio_sp._A13_bc59__testmultiplegenomes.RAST.CDS.2304

6. 3 hydroxyisobutyrate dehydrogenase
   3-hydroxy-2-methylpropanoate + Nicotinamide adenine dinucleotide => 2-methyl-3-oxopropanoate + proton + Nicotinamide adenine dinucleotide - reduced  (cytosol)
   Genes: Aliivibrio_sp._A13_bc59__testmultiplegenomes.RAST.CDS.2345 or Aliivibrio_sp._A13_bc59__testmultiplegenomes.RAST.CDS.1550

7. (2R,3S)-3-methylmalate:NAD+ oxidoreductase
   D-erythro-3-Methylmalate + Nicotinamide adenine dinucleotide => 2-Oxobutanoate + Carbon dioxide + Nicotinamide adenine dinucleotide - reduced  (cytosol)
   Genes: Aliivibrio_sp._A13_bc59__testmultiplegenomes.RAST.CDS.2600

8. (S)-2-Aceto-2-hydroxybutanoate pyruvate-lyase (carboxylating)
   2-Oxobutanoate + Hydroxy ethyl Thiamin diphosphate <=> (S)-2-Aceto-2-hydroxybutanoate + Thiamine diphosphate  (cytosol)
   Genes: (Aliivibrio_sp._A13_bc59__testmultiplegenomes.RAST.CDS.2002 or Aliivibrio_sp._A13_bc59__testmultiplegenomes.RAST.CDS.2303) and (Aliivibrio_sp._A13_bc59__testmultiplegenomes.RAST.CDS.2003 or Aliivibrio_sp._A13_bc59__testmultiplegenomes.RAST.CDS.2302)

9. pyruvatethiamin diphosphate acetaldehydetransferase
   proton + Pyruvate + Thiamine diphosphate => Carbon dioxide + Hydroxy ethyl Thiamin diphosphate  (cytosol)
   Genes: ((Aliivibrio_sp._A13_bc59__testmultiplegenomes.RAST.CDS.2003 or Aliivibrio_sp._A13_bc59__testmultiplegenomes.RAST.CDS.2302) and (Aliivibrio_sp._A13_bc59__testmultiplegenomes.RAST.CDS.2303 or Aliivibrio_sp._A13_bc59__testmultiplegenomes.RAST.CDS.2002)) or Aliivibrio_sp._A13_bc59__testmultiplegenomes.RAST.CDS.2718

10. Lipoamide synthase
   S-Acetyldihydrolipoamide + Thiamine diphosphate => Hydroxy ethyl Thiamin diphosphate + lipoamide  (cytosol)
   Genes: Aliivibrio_sp._A13_bc59__testmultiplegenomes.RAST.CDS.2718

11. 3-isopropylmalate dehydrogenase (EC 1.1.1.85)
   3-Carboxy-2-hydroxy-4-methylpentanoate + Nicotinamide adenine dinucleotide <=> 3-Carboxy-4-methyl-2-oxopentanoate + proton + Nicotinamide adenine dinucleotide - reduced  (cytosol)
   Genes: Aliivibrio_sp._A13_bc59__testmultiplegenomes.RAST.CDS.2600

12. 3-isopropylmalate dehydratase, EC 4.2.1.33
   3-Carboxy-2-hydroxy-4-methylpentanoate <=> 2-Isopropylmaleate + Water  (cytosol)
   Genes: Aliivibrio_sp._A13_bc59__testmultiplegenomes.RAST.CDS.2598 or (Aliivibrio_sp._A13_bc59__testmultiplegenomes.RAST.CDS.2598 and Aliivibrio_sp._A13_bc59__testmultiplegenomes.RAST.CDS.2599) or Aliivibrio_sp._A13_bc59__testmultiplegenomes.RAST.CDS.2599

13. 2-isopropylmalate hydratase, EC 4.2.1.33
   2-Isopropylmaleate + Water <=> 3-Carboxy-3-hydroxy-4-methylpentanoate  (cytosol)
   Genes: Aliivibrio_sp._A13_bc59__testmultiplegenomes.RAST.CDS.2598 or (Aliivibrio_sp._A13_bc59__testmultiplegenomes.RAST.CDS.2599 and Aliivibrio_sp._A13_bc59__testmultiplegenomes.RAST.CDS.2598) or Aliivibrio_sp._A13_bc59__testmultiplegenomes.RAST.CDS.2599

14. ketol-acid reductoisomerase (2,3-dihydroxy-3-methylbutanoate), EC 1.1.1.383, 1.1.1.86
   (R)-2,3-Dihydroxy-3-methylbutanoate + Nicotinamide adenine dinucleotide phosphate <=> (S)-2-Acetolactate + proton + Nicotinamide adenine dinucleotide phosphate - reduced  (cytosol)
   Genes: Aliivibrio_sp._A13_bc59__testmultiplegenomes.RAST.CDS.2275

15. ketol-acid reductoisomerase (2,3-dihydroxy-3-methylbutanoate)
   (R)-2,3-Dihydroxy-3-methylbutanoate + Nicotinamide adenine dinucleotide phosphate <=> 2-Oxo-3-hydroxyisovalerate + proton + Nicotinamide adenine dinucleotide phosphate - reduced  (cytosol)
   Genes: Aliivibrio_sp._A13_bc59__testmultiplegenomes.RAST.CDS.2275

16. 2-Methylacetyl-CoA thiolase, EC 2.3.1.16, 2.3.1.9
   2-methylacetoacetyl-CoA(4-) + Coenzyme A => Acetyl-CoA + Propanoyl-CoA  (cytosol)
   Genes: Aliivibrio_sp._A13_bc59__testmultiplegenomes.RAST.CDS.2344 or Aliivibrio_sp._A13_bc59__testmultiplegenomes.RAST.CDS.1551

Subsystem: Valine, leucine, and isoleucine metabolism